Pathway: Metabolic pathways - Nothobranchius furzeri (turquoise killifish) (part 14 of 14)
KEGG pathway nfu01100
Organism: Nothobranchius furzeri (turquoise killifish) (Eukaryotes > Animals > Fishes > other Teleostei)
The steps and any description are KEGG's general ones. This genome's genes are matched to them by orthology.

Further reactions:
19(S)-HETE <=> Arachidonate. Arachidonate + [Reduced NADPH---hemoprotein reductase] + Oxygen <=> 19(S)-HETE + [Oxidized NADPH---hemoprotein reductase] + H2O (R07046, EC 1.14.14.1, 1.14.14.80). Catalysed by cytochrome P450 family 2 subfamily J: 107395372, 107395373; long-chain fatty acid omega-monooxygenase: cyp2u1.
9(10)-EpOME <=> Linoleate. Linoleate + Oxygen + NADPH + H+ <=> 9(10)-EpOME + NADP+ + H2O (R07055, EC 1.14.14.1). Catalysed by cytochrome P450 family 2 subfamily J: 107395372, 107395373; cytochrome P450 family 3 subfamily A: 107375867, cyp3a65.
12(13)-EpOME <=> Linoleate. Linoleate + Oxygen + NADPH + H+ <=> 12(13)-EpOME + NADP+ + H2O (R07056, EC 1.14.14.1). Catalysed by cytochrome P450 family 2 subfamily J: 107395372, 107395373; cytochrome P450 family 3 subfamily A: 107375867, cyp3a65.
1-(1-Alkenyl)-sn-glycero-3-phosphoethanolamine <=> O-1-Alk-1-enyl-2-acyl-sn-glycero-3-phosphoethanolamine. O-1-Alk-1-enyl-2-acyl-sn-glycero-3-phosphoethanolamine + H2O <=> 1-(1-Alkenyl)-sn-glycero-3-phosphoethanolamine + Carboxylate (R07379, EC 3.1.1.4). Catalysed by secretory phospholipase A2: pla2g12b, pla2g10, proca1, pla2g12a, pla2g1b, 107393706, pla2g3, 107396433, 107396450, 107397045; phospholipase B1, membrane-associated: 107377838, plb1; cytosolic phospholipase A2: pla2g4c, pla2g4a; calcium-independent phospholipase A2: pla2g6; HRAS-like suppressor 3: rarres3l.
1-(1-Alkenyl)-sn-glycero-3-phosphoethanolamine <=> 1-(1-Alkenyl)-sn-glycerol. 1-(1-Alkenyl)-sn-glycero-3-phosphoethanolamine + H2O <=> 1-(1-Alkenyl)-sn-glycerol + Ethanolamine phosphate (R07380, EC 3.1.4.-). Catalysed by ectonucleotide pyrophosphatase/phosphodiesterase family member 6: enpp6 (107387283).
1-(1-Alkenyl)-sn-glycero-3-phosphoethanolamine <=> 1-(1-Alkenyl)-sn-glycero-3-phosphate. 1-(1-Alkenyl)-sn-glycero-3-phosphoethanolamine + H2O <=> 1-(1-Alkenyl)-sn-glycero-3-phosphate + Ethanolamine (R07388, EC 3.1.4.39). Catalysed by ectonucleotide pyrophosphatase/phosphodiesterase family member 2: enpp2l (107394418), enpp2 (107396265); lysophospholipase D: gdpd3a (107376680), gdpd1 (107380481).
4-Fluoromuconolactone <=> 2-Maleylacetate. 4-Fluoromuconolactone + H2O <=> 2-Maleylacetate + Hydrofluoric acid (R08121, EC 3.1.1.45). Catalysed by carboxymethylenebutenolidase: cmbl.
9-cis-Retinol <=> 9-cis-Retinal. 9-cis-Retinol + NAD+ <=> 9-cis-Retinal + NADH + H+ (R08382, EC 1.1.1.315). Catalysed by 11-cis-retinol dehydrogenase / 3alpha-hydroxysteroid dehydrogenase: rdh5.
9-cis-Retinal <=> 9-cis-Retinoic acid. 9-cis-Retinal + Oxygen + H2O <=> 9-cis-Retinoic acid + Hydrogen peroxide (R08384, EC 1.2.3.1). Catalysed by aldehyde oxidase: aox6.
9-cis-Retinal <=> 9-cis-Retinoic acid. 9-cis-Retinal + NAD+ + H2O <=> 9-cis-Retinoic acid + NADH + H+ (R08385, EC 1.2.1.36). Catalysed by retinal dehydrogenase: aldh1a2.
9-cis-Retinol <=> 9-cis-Retinal. 9-cis-Retinol + NADP+ <=> 9-cis-Retinal + NADPH + H+ (R08383, EC 1.1.1.-). Catalysed by dehydrogenase/reductase SDR family member 4: dhrs4; retinol dehydrogenase 12: crdhl, 107381485, si:dkey-73n8.3, rdh12l, 107388796, rdh12.
Allopregnanolone <=> 5alpha-Pregnane-3alpha,17alpha-diol-20-one. Allopregnanolone + [Reduced NADPH---hemoprotein reductase] + Oxygen <=> 5alpha-Pregnane-3alpha,17alpha-diol-20-one + [Oxidized NADPH---hemoprotein reductase] + H2O (R13213, EC 1.14.14.19). Catalysed by steroid 17alpha-monooxygenase / 17alpha-hydroxyprogesterone deacetylase: 107375507, cyp17a2.
Links Long-chain acyl-CoA and CoA. Long-chain acyl-CoA + H2O <=> Long-chain fatty acid + CoA (R09450, EC 3.1.2.2). Catalysed by acyl-coenzyme A thioesterase 1/2/4: 107372874, 107377822, 107380820, 107395266; acyl-coenzyme A thioesterase THEM4: them4 (107379750); acyl-coenzyme A thioesterase 7: acot7; acyl-coenzyme A thioesterase MBLAC2: mblac2 (107393796).
Prostaglandin F2alpha <=> Prostaglandin H2. Thioredoxin + Prostaglandin H2 <=> Thioredoxin disulfide + Prostaglandin F2alpha (R09506, EC 1.11.1.20). Catalysed by prostamide/prostaglandin F2alpha synthase: prxl2b (107385267).
FADH2 <=> FAD. FAD + NADPH + H+ <=> FADH2 + NADP+ (R09520, EC 1.5.1.30). Catalysed by biliverdin reductase / flavin reductase: blvrb.
Phosphatidylinositol-3,4,5-trisphosphate <=> 1-Phosphatidyl-1D-myo-inositol 3,4-bisphosphate. Phosphatidylinositol-3,4,5-trisphosphate + H2O <=> 1-Phosphatidyl-1D-myo-inositol 3,4-bisphosphate + Orthophosphate (R09827, EC 3.1.3.36, 3.1.3.86). Catalysed by inositol polyphosphate 5-phosphatase INPP5B/F: ocrl, inpp5b; phosphatidylinositol-3,4,5-trisphosphate 5-phosphatase 1: inpp5d (107387410); phosphatidylinositol-3,4,5-trisphosphate 5-phosphatase 2: inppl1b (107378661), inppl1a (107380469); inositol polyphosphate 5-phosphatase INPP5E: inpp5e; synaptojanin: synj1.
Leukotriene C4 <=> Leukotriene D4. Leukotriene C4 + H2O <=> Leukotriene D4 + L-Glutamate (R09875, EC 3.4.19.14). Catalysed by gamma-glutamyltranspeptidase / glutathione hydrolase / leukotriene-C4 hydrolase: ggt1b, ggt5b, 107393589, 107393590, ggt1a.
2,3-Epoxymenaquinone <=> Menaquinol. 2,3-Epoxymenaquinone + Gla protein + H2O <=> Menaquinol + Gla protein precursor + CO2 + Oxygen (R09991, EC 4.1.1.90). Catalysed by vitamin K-dependent gamma-carboxylase: ggcx.
2,3-Epoxymenaquinone <=> Menaquinone. 2,3-Epoxymenaquinone + Dithiothreitol <=> Menaquinone + Oxidized dithiothreitol + H2O (R09992, EC 1.17.4.4). Catalysed by vitamin-K-epoxide reductase (warfarin-sensitive): vkorc1l1, vkorc1.
Linamarin <=> Acetone cyanohydrin. Linamarin + H2O <=> Acetone cyanohydrin + beta-D-Glucose (R10040, EC 3.2.1.21). Catalysed by beta-glucosidase: gba3.
N-Acetylaspartylglutamate <=> N-Acetyl-L-aspartate. ATP + N-Acetyl-L-aspartate + L-Glutamate <=> ADP + Orthophosphate + N-Acetylaspartylglutamate (R10678, EC 6.3.2.41). Catalysed by beta-citrylglutamate/N-acetylaspartylglutamate synthase: rimkla.
Very-long-chain (3R)-3-hydroxyacyl-CoA <=> Very-long-chain 3-oxoacyl-CoA. Very-long-chain (3R)-3-hydroxyacyl-CoA + NADP+ <=> Very-long-chain 3-oxoacyl-CoA + NADPH + H+ (R10826, EC 1.1.1.330). Catalysed by 17beta-estradiol 17-dehydrogenase / very-long-chain 3-oxoacyl-CoA reductase: hsd17b12b, hsd20b2, hsd17b12a.
Very-long-chain (3R)-3-hydroxyacyl-CoA <=> Very-long-chain trans-2,3-dehydroacyl-CoA. Very-long-chain (3R)-3-hydroxyacyl-CoA <=> Very-long-chain trans-2,3-dehydroacyl-CoA + H2O (R10827, EC 4.2.1.134). Catalysed by very-long-chain (3R)-3-hydroxyacyl-CoA dehydratase: 107381835, hacd1 (107382509), hacd4 (107384754), hacd3 (107388728), hacd2 (107389654).
1-Phosphatidyl-1D-myo-inositol 3,5-bisphosphate <=> 1-Phosphatidyl-1D-myo-inositol 5-phosphate. 1-Phosphatidyl-1D-myo-inositol 3,5-bisphosphate + H2O <=> 1-Phosphatidyl-1D-myo-inositol 5-phosphate + Orthophosphate (R10928, EC 3.1.3.95). Catalysed by myotubularin: mtm1; myotubularin-related protein 1/2: mtmr1a (107384499), mtmr2 (107386532); myotubularin-related protein 3/4: mtmr4 (107387044), mtmr3 (107393503); myotubularin-related protein 6/7/8: mtmr7a (107376614), mtmr6 (107383003), mtmr7b (107394369); myotubularin-related protein 14: mtmr14 (107395059).
1-Phosphatidyl-1D-myo-inositol 5-phosphate <=> 1-Phosphatidyl-D-myo-inositol 4,5-bisphosphate. ATP + 1-Phosphatidyl-1D-myo-inositol 5-phosphate <=> ADP + 1-Phosphatidyl-D-myo-inositol 4,5-bisphosphate (R05803, EC 2.7.1.149). Catalysed by 1-phosphatidylinositol-5-phosphate 4-kinase: pip4k2aa (107382976), 107385647, pip4k2c (107390375), pip4k2b (107396434).
(S)-2-Aminobutanoate <=> 2-Oxobutanoate. (S)-2-Aminobutanoate + 2-Oxoglutarate <=> 2-Oxobutanoate + L-Glutamate (R10991, EC 2.6.1.42). Catalysed by branched-chain amino acid aminotransferase: 107378439.
(S)-2-Aminobutanoate <=> 2-Oxobutanoate. L-Alanine + 2-Oxobutanoate <=> Pyruvate + (S)-2-Aminobutanoate (R10992, EC 2.6.1.44). Catalysed by alanine-glyoxylate transaminase / (R)-3-amino-2-methylpropionate-pyruvate transaminase: agxt2.
(S)-2-Aminobutanoate <=> gamma-L-Glutamyl-L-2-aminobutyrate. ATP + L-Glutamate + (S)-2-Aminobutanoate <=> ADP + Orthophosphate + gamma-L-Glutamyl-L-2-aminobutyrate (R10993, EC 6.3.2.2). Catalysed by glutamate---cysteine ligase catalytic subunit: gclc; glutamate---cysteine ligase regulatory subunit: gclm.
gamma-L-Glutamyl-L-2-aminobutyrate <=> Ophthalmate. ATP + gamma-L-Glutamyl-L-2-aminobutyrate + Glycine <=> ADP + Orthophosphate + Ophthalmate (R10994, EC 6.3.2.3). Catalysed by glutathione synthase: gss.
1-Phosphatidyl-1D-myo-inositol 3,5-bisphosphate <=> 1-Phosphatidyl-1D-myo-inositol 3-phosphate. 1-Phosphatidyl-1D-myo-inositol 3,5-bisphosphate + H2O <=> 1-Phosphatidyl-1D-myo-inositol 3-phosphate + Orthophosphate (R12124, EC 3.1.3.-). Catalysed by phosphatidylinositol 3,5-bisphosphate 5-phosphatase: fig4a (107377621).
Polyprenol <=> Dolichol. Dolichol + NADP+ <=> Polyprenol + NADPH + H+ (R12299, EC 1.3.1.94). Catalysed by 3-oxo-5-alpha-steroid 4-dehydrogenase 3 / polyprenol reductase: srd5a3.
Dolichol <=> Dolichyl phosphate. CTP + Dolichol <=> CDP + Dolichyl phosphate (R01018, EC 2.7.1.108). Catalysed by dolichol kinase: dolk (107374768).
Dolichol <=> Dolichal. Dolichol + NADP+ <=> Dolichal + NADPH + H+ (R13403, EC 1.1.1.441). Catalysed by polyprenol dehydrogenase [NAD(P)H]: dhrsx (107384511), 107390240.
Dolichal <=> ditrans,polycis-Polyprenal. Dolichal + NADP+ <=> ditrans,polycis-Polyprenal + NADPH + H+ (R13444, EC 1.3.1.94). Catalysed by 3-oxo-5-alpha-steroid 4-dehydrogenase 3 / polyprenol reductase: srd5a3.
C22972 <=> C22966 + Hexadecanoic acid. C22972 + H2O <=> C22966 + Hexadecanoic acid (R12687, EC 3.-.-.-). Catalysed by GPI inositol-deacylase: pgap1.
C22966 <=> C22967. C22966 + H2O <=> C22967 + Unsaturated fatty acid (R13395, EC 3.1.1.-). Catalysed by post-GPI attachment to proteins factor 3: pgap3.
Daidzin <=> Daidzein. Daidzin + H2O <=> Daidzein + beta-D-Glucose (R13051, EC 3.2.1.21). Catalysed by beta-glucosidase: gba3.
5alpha-Pregnane-3,20-dione <=> 5alpha-Pregnan-17alpha-ol-3,20-dione. 5alpha-Pregnane-3,20-dione + [Reduced NADPH---hemoprotein reductase] + Oxygen <=> 5alpha-Pregnan-17alpha-ol-3,20-dione + [Oxidized NADPH---hemoprotein reductase] + H2O (R13212, EC 1.14.14.19). Catalysed by steroid 17alpha-monooxygenase / 17alpha-hydroxyprogesterone deacetylase: 107375507, cyp17a2.
(GlcN)1 (Man)3 (EtN)2 (P)2 (protein)1 (Ino-P)1 <=> (GalNAc)1 (GlcN)1 (Man)3 (EtN)2 (P)2 (protein)1 (Ino-P)1. UDP-N-acetyl-D-galactosamine + G13046 <=> UDP + G13350 (R13390). Catalysed by post-GPI attachment to proteins factor 4: pgap4 (107382289).
(GalNAc)1 (GlcN)1 (Man)3 (EtN)2 (P)2 (protein)1 (Ino-P)1 <=> (Gal)1 (GalNAc)1 (GlcN)1 (Man)3 (EtN)2 (P)2 (protein)1 (Ino-P)1. UDP-D-galactose + G13350 <=> UDP + G13351 (R13391, EC 2.4.1.62). Catalysed by ganglioside galactosyltransferase: b3galt4.
Polyprenol <=> ditrans,polycis-Polyprenal. Polyprenol + NAD+ <=> ditrans,polycis-Polyprenal + NADH + H+ (R13402, EC 1.1.1.441). Catalysed by polyprenol dehydrogenase [NAD(P)H]: dhrsx, 107390240.
21-Deoxycortisol <=> 11beta-Hydroxyandrost-4-ene-3,17-dione. 21-Deoxycortisol + [Reduced NADPH---hemoprotein reductase] + Oxygen <=> 11beta-Hydroxyandrost-4-ene-3,17-dione + Acetate + [Oxidized NADPH---hemoprotein reductase] + H2O (R13460, EC 1.14.14.32). Catalysed by steroid 17alpha-monooxygenase / 17alpha-hydroxyprogesterone deacetylase: 107375507, cyp17a2.
Acyl-[acyl-carrier protein] + Malonyl-[acyl-carrier protein] <=> 3-Oxoacyl-[acyl-carrier protein] + CO2 + Acyl-carrier protein (R02768, EC 2.3.1.179). Catalysed by 3-oxoacyl-[acyl-carrier-protein] synthase II: oxsm.

Other genes on the map:
107389074: cytochrome b-c1 complex subunit Rieske, mitochondrial [K00411; EC 7.1.1.8]
CYTB (7256396): cytochrome b [K00412]
cyc1 (107384924): ubiquinol-cytochrome c reductase cytochrome c1 subunit [K00413]
uqcrc1 (107385415): cytochrome b-c1 complex subunit 1, mitochondrial [K00414]
uqcrc2a (107376507): cytochrome b-c1 complex subunit 2, mitochondrial-like [K00415]
uqcrc2b (107388176): cytochrome b-c1 complex subunit 2, mitochondrial-like [K00415]
uqcrh (107393234): ubiquinol-cytochrome c reductase subunit 6 [K00416]
uqcrb (107394740): ubiquinol-cytochrome c reductase subunit 7 [K00417]
uqcrq (107375097): ubiquinol-cytochrome c reductase subunit 8 [K00418]
uqcr10 (107373648): ubiquinol-cytochrome c reductase subunit 9 [K00419]
107373394: acyl-CoA desaturase-like [K00507; EC 1.14.19.1]
107375910: acyl-CoA desaturase-like [K00507; EC 1.14.19.1]
scd (107387822): acyl-CoA desaturase-like [K00507; EC 1.14.19.1]
b3gat1a (107380714): galactosylgalactosylxylosylprotein 3-beta-glucuronosyltransferase 1 isoform X1 [K00735; EC 2.4.1.135]
b3gat1b (107386313): galactosylgalactosylxylosylprotein 3-beta-glucuronosyltransferase 1-like [K00735; EC 2.4.1.135]
st6gal2a (107389803): beta-galactoside alpha-2,6-sialyltransferase 2 [K00779; EC 2.4.3.1]
glceb (107381748): D-glucuronyl C5-epimerase [K01793; EC 5.1.3.17]
ATP8 (7256398): ATP synthase F0 subunit 8 [K02125]
ATP6 (7256401): ATP synthase F0 subunit 6 [K02126]
atp5pb (107390785): F-type H+-transporting ATPase subunit b [K02127]
107381159: F-type H+-transporting ATPase subunit c [K02128]
atp5mc3a (107390003): F-type H+-transporting ATPase subunit c [K02128]
atp5mf (107376340): F-type H+-transporting ATPase subunit f [K02130]
atp5pf (107381085): F-type H+-transporting ATPase subunit 6 [K02131]
atp5f1a (107374749): ATP synthase subunit alpha, mitochondrial [K02132]
atp5f1b (107380989): ATP synthase subunit beta, mitochondrial [K02133; EC 7.1.2.2]
atp5f1d (107393327): F-type H+-transporting ATPase subunit delta [K02134]
atp5f1e (107390609): F-type H+-transporting ATPase subunit epsilon [K02135]
atp5f1c (107387254): F-type H+-transporting ATPase subunit gamma [K02136]
atp5po (107375263): F-type H+-transporting ATPase subunit O [K02137]
atp5pd (107390821): F-type H+-transporting ATPase subunit d [K02138]
atp5mg (107387014): F-type H+-transporting ATPase subunit g [K02140]
atp6v1h (107383790): V-type proton ATPase subunit H isoform X1 [K02144]
atp6v1ab (107382853): V-type proton ATPase catalytic subunit A [K02145; EC 7.1.2.2]
107386421: V-type proton ATPase catalytic subunit A [K02145; EC 7.1.2.2]
atp6v0d1 (107382031): V-type proton ATPase subunit d 1 [K02146]
atp6v1b2b (107395286): V-type proton ATPase subunit B, brain isoform-like [K02147]
atp6v1b2a (107395774): V-type proton ATPase subunit B, brain isoform [K02147]
atp6v1c1a (107378853): V-type H+-transporting ATPase subunit C [K02148]
atp6v1c2 (107391673): V-type H+-transporting ATPase subunit C [K02148]
107397252: V-type H+-transporting ATPase subunit C [K02148]
atp6v1d (107377712): V-type H+-transporting ATPase subunit D [K02149]
atp6v1e1b (107386231): V-type proton ATPase subunit E 1-like [K02150]
atp6v1e1a (107389349): V-type proton ATPase subunit E 1-like [K02150]
atp6v1f (107387918): V-type H+-transporting ATPase subunit F [K02151]
atp6v1g1 (107374976): V-type H+-transporting ATPase subunit G [K02152]
atp6v0e1 (107381810): V-type H+-transporting ATPase subunit e [K02153]
atp6v0e2 (107382397): V-type H+-transporting ATPase subunit e [K02153]
atp6v0a2a (107373005): V-type proton ATPase 116 kDa subunit a isoform 2-like isoform X1 [K02154]
107374275: V-type proton ATPase 116 kDa subunit a isoform 1-like isoform X1 [K02154]
tcirg1b (107375989): V-type proton ATPase 116 kDa subunit a isoform 3 [K02154]
atp6v0a1a (107378446): V-type proton ATPase 116 kDa subunit a isoform 1 isoform X1 [K02154]
atp6v0a2b (107394195): V-type proton ATPase 116 kDa subunit a isoform 2 [K02154]
atp6v0ca (107376678): V-type H+-transporting ATPase 16kDa proteolipid subunit [K02155]
atp6v0cb (107388029): V-type proton ATPase 16 kDa proteolipid subunit [K02155]
107397321: V-type H+-transporting ATPase 16kDa proteolipid subunit [K02155]
COX1 (7256391): cytochrome c oxidase subunit I [K02256; EC 7.1.1.9]
cox11 (107387234): cytochrome c oxidase assembly protein COX11, mitochondrial [K02258]
cox17 (107389615): cytochrome c oxidase copper chaperone [K02260]
COX2 (7256399): cytochrome c oxidase subunit II [K02261]
COX3 (7256400): cytochrome c oxidase subunit III [K02262]
cox4i1 (107381309): cytochrome c oxidase subunit 4 isoform 1, mitochondrial [K02263]
107394837: cytochrome c oxidase subunit 6B1-like [K02267]
cox6c (107384962): cytochrome c oxidase subunit 6c [K02268]
cox7b (107386688): cytochrome c oxidase subunit 7b [K02271]
cox7c (107393878): cytochrome c oxidase subunit 7c [K02272]
cox8b (107389508): cytochrome c oxidase subunit 8B, mitochondrial [K02273]
fuom (107375619): fucose mutarotase isoform X1 [K02431; EC 5.1.3.29]
gnpda1 (107375074): glucosamine-6-phosphate isomerase 1 [K02564; EC 3.5.99.6]
gnpda2 (107391694): glucosamine-6-phosphate isomerase 2 [K02564; EC 3.5.99.6]
107375739: bifunctional heparan sulfate N-deacetylase/N-sulfotransferase 1-like [K02576; EC 3.5.1.-, 2.8.2.8]
ndst3 (107375212): bifunctional heparan sulfate N-deacetylase/N-sulfotransferase 4-like [K02579; EC 3.5.1.-, 2.8.2.8]
slc33a1 (107380536): acetyl-coenzyme A transporter 1 isoform X1 [K03372; EC 2.3.1.-]
atp6v0b (107383817): V-type proton ATPase 21 kDa proteolipid subunit [K03661]
107390461: V-type H+-transporting ATPase S1 subunit [K03662]
atp6ap1a (107390535): V-type proton ATPase subunit S1 [K03662]
ndufs4 (107394290): NADH dehydrogenase (ubiquinone) Fe-S protein 4 [K03937]
ndufs5 (107394918): NADH dehydrogenase (ubiquinone) Fe-S protein 5 [K03938]
ndufs6 (107373643): NADH dehydrogenase (ubiquinone) Fe-S protein 6 [K03939]
ndufv3 (107389546): NADH dehydrogenase (ubiquinone) flavoprotein 3 [K03944]
ndufa1 (107378079): NADH dehydrogenase (ubiquinone) 1 alpha subcomplex subunit 1 [K03945]
ndufa2 (107387184): NADH dehydrogenase (ubiquinone) 1 alpha subcomplex subunit 2 [K03946]
ndufa3 (107379714): NADH dehydrogenase (ubiquinone) 1 alpha subcomplex subunit 3 [K03947]
ndufa5 (107381540): NADH dehydrogenase (ubiquinone) 1 alpha subcomplex subunit 5 [K03949]
ndufa6 (107376274): NADH dehydrogenase (ubiquinone) 1 alpha subcomplex subunit 6 [K03950]
ndufa7 (107392803): NADH dehydrogenase (ubiquinone) 1 alpha subcomplex subunit 7 [K03951]
ndufa8 (107372599): NADH dehydrogenase (ubiquinone) 1 alpha subcomplex subunit 8 [K03952]
ndufa9a (107389341): NADH dehydrogenase (ubiquinone) 1 alpha subcomplex subunit 9 [K03953]
ndufa10 (107389539): NADH dehydrogenase (ubiquinone) 1 alpha subcomplex subunit 10 [K03954]
ndufab1b (107376401): NADH dehydrogenase (ubiquinone) 1 alpha/beta subcomplex 1, acyl-carrier protein [K03955]
ndufa11 (107387321): NADH dehydrogenase (ubiquinone) 1 alpha subcomplex subunit 11 [K03956]
ndufb2 (107386398): NADH dehydrogenase (ubiquinone) 1 beta subcomplex subunit 2 [K03958]
ndufb3 (107384283): NADH dehydrogenase (ubiquinone) 1 beta subcomplex subunit 3 [K03959]
ndufb4 (107382956): NADH dehydrogenase (ubiquinone) 1 beta subcomplex subunit 4 [K03960]
ndufb5 (107392682): NADH dehydrogenase (ubiquinone) 1 beta subcomplex subunit 5 [K03961]
ndufb6 (107375284): NADH dehydrogenase (ubiquinone) 1 beta subcomplex subunit 6 [K03962]
ndufb7 (107395217): NADH dehydrogenase (ubiquinone) 1 beta subcomplex subunit 7 [K03963]
ndufb8 (107387821): NADH dehydrogenase (ubiquinone) 1 beta subcomplex subunit 8 [K03964]
ndufb9 (107394406): NADH dehydrogenase (ubiquinone) 1 beta subcomplex subunit 9 [K03965]
ndufb10 (107376553): NADH dehydrogenase (ubiquinone) 1 beta subcomplex subunit 10 [K03966]
ndufc1 (107389889): NADH dehydrogenase (ubiquinone) 1 subunit C1 [K03967]
ndufc2 (107380192): NADH dehydrogenase (ubiquinone) 1 subunit C2 [K03968]
gpaa1 (107383897): GPI-anchor transamidase subunit GAA1 [K05289]
pigk (107383510): GPI-anchor transamidase subunit K [K05290]
pigs (107387004): GPI-anchor transamidase subunit S [K05291]
pigt (107390726): GPI-anchor transamidase subunit T [K05292]
pigu (107385091): GPI-anchor transamidase subunit U [K05293]
107376114: cytochrome c [K08738]
107389987: cytochrome c-b [K08738]
b4galnt3b (107388842): beta-1,4-N-acetylgalactosaminyltransferase 3-like [K09656; EC 2.4.1.244]
b4galnt4a (107389008): N-acetyl-beta-glucosaminyl-glycoprotein 4-beta-N-acetylgalactosaminyltransferase 1 [K09657; EC 2.4.1.244]
chst8 (107382095): carbohydrate 4-sulfotransferase 8 [K09672; EC 2.8.2.-]
chst10 (107381111): carbohydrate 3-sulfotransferase 10 [K09674; EC 2.8.2.-]
b3gat2 (107376425): galactosylgalactosylxylosylprotein 3-beta-glucuronosyltransferase 2 [K10157; EC 2.4.1.135]
ndufb11 (107391361): NADH dehydrogenase (ubiquinone) 1 beta subcomplex subunit 11 [K11351]
ndufa12 (107387418): NADH dehydrogenase (ubiquinone) 1 alpha subcomplex subunit 12 [K11352]
ndufa13 (107384092): NADH dehydrogenase (ubiquinone) 1 alpha subcomplex subunit 13 [K11353]
pdhx (107388987): dihydrolipoamide dehydrogenase-binding protein of pyruvate dehydrogenase complex [K13997]
107390463: 6-phosphofructo-2-kinase/fructose-2, 6-bisphosphatase 1-like isoform X1 [K19028; EC 2.7.1.105, 3.1.3.46]
pfkfb2b (107384999): 6-phosphofructo-2-kinase/fructose-2, 6-bisphosphatase 2 isoform X1 [K19029; EC 2.7.1.105, 3.1.3.46]
107391085: 6-phosphofructo-2-kinase/fructose-2, 6-bisphosphatase 2-like isoform X1 [K19029; EC 2.7.1.105, 3.1.3.46]
pfkfb4 (107384937): 6-phosphofructo-2-kinase/fructose-2, 6-bisphosphatase 4 isoform X1 [K19030; EC 2.7.1.105, 3.1.3.46]
pfkfb4b (107385712): 6-phosphofructo-2-kinase/fructose-2, 6-bisphosphatase 4-like isoform X1 [K19030; EC 2.7.1.105, 3.1.3.46]
fahd2a (107394179): fumarylacetoacetate hydrolase domain-containing protein 2-like [K29029; EC 5.3.2.2]

Modules complete in this genome:
Steroid hormone biosynthesis, cholesterol => pregnenolone => progesterone (M00107)
C21-Steroid hormone biosynthesis, progesterone => cortisol/cortisone (M00109)
C19/C18-Steroid hormone biosynthesis, pregnenolone => androstenedione => estrone (M00110)
Serine biosynthesis, glycerate-3P => serine (M00020)
GABA (gamma-Aminobutyrate) shunt (M00027)
Thyroid hormone biosynthesis, tyrosine => triiodothyronine/thyroxine (M00043)
C10-C20 isoprenoid biosynthesis, non-plant eukaryotes (M00367)
Urea cycle (M00029)
Methionine degradation (M00035)
Ubiquinone biosynthesis, eukaryotes, 4-hydroxybenzoate + polyprenyl-PP => ubiquinone (M00128)
Pyrimidine degradation, uracil => beta-alanine, thymine => 3-aminoisobutanoate (M00046)
De novo purine biosynthesis, PRPP + glutamine => IMP (M00048)
Adenine ribonucleotide biosynthesis, IMP => ADP,ATP (M00049)
Guanine ribonucleotide biosynthesis, IMP => GDP,GTP (M00050)
Pyrimidine ribonucleotide biosynthesis, UMP => UDP/UTP,CDP/CTP (M00052)
Inositol phosphate metabolism, PI=> PIP2 => Ins(1,4,5)P3 => Ins(1,3,4,5)P4 (M00130)
Inositol phosphate metabolism, Ins(1,3,4,5)P4 => Ins(1,3,4)P3 => myo-inositol (M00131)
Inositol phosphate metabolism, Ins(1,3,4)P3 => phytate (M00132)
Polyamine biosynthesis, arginine => ornithine => putrescine (M00134)
Lysine degradation, lysine => saccharopine => acetoacetyl-CoA (M00032)
Deoxyribonucleotide biosynthesis, ADP/GDP/CDP/UDP => dATP/dGTP/dCTP/dUTP (M00053)
Methionine salvage pathway (M00034)
Leucine degradation, leucine => acetoacetate + acetyl-CoA (M00036)
beta-Oxidation, acyl-CoA synthesis (M00086)
GABA biosynthesis, eukaryotes, putrescine => GABA (M00135)
Lactosylceramide biosynthesis (M00066)
C1-unit interconversion, eukaryotes (M00141)
NADH:ubiquinone oxidoreductase, mitochondria (M00142)
N-glycan precursor biosynthesis (M00055)
Glycosaminoglycan biosynthesis, linkage tetrasaccharide (M00057)
Glycosaminoglycan biosynthesis, chondroitin sulfate backbone (M00058)
Glycosaminoglycan biosynthesis, heparan sulfate backbone (M00059)
Cysteine biosynthesis, homocysteine + serine => cysteine (M00338)
Melatonin biosynthesis, animals, tryptophan => serotonin => melatonin (M00037)
Tryptophan metabolism, tryptophan => kynurenine => 2-aminomuconate (M00038)
Catecholamine biosynthesis, tyrosine => dopamine => noradrenaline => adrenaline (M00042)
Tyrosine degradation, tyrosine => homogentisate (M00044)
Histidine degradation, histidine => N-formiminoglutamate => glutamate (M00045)
Creatine pathway (M00047)
NADH dehydrogenase (ubiquinone) Fe-S protein/flavoprotein complex, mitochondria (M00143)
Succinate dehydrogenase (ubiquinone) (M00148)
Citrate cycle, first carbon oxidation, oxaloacetate => 2-oxoglutarate (M00010)
Citrate cycle, second carbon oxidation, 2-oxoglutarate => oxaloacetate (M00011)
Glycolysis, core module involving three-carbon compounds (M00002)
Gluconeogenesis, oxaloacetate => fructose-6P (M00003)
Pentose phosphate pathway (Pentose phosphate cycle) (M00004)
PRPP biosynthesis, ribose-5P => PRPP (M00005)
Pentose phosphate pathway, oxidative phase, glucose-6P => ribulose-5P (M00006)
Glycolysis (Embden-Meyerhof pathway), glucose => pyruvate (M00001)
Glutathione biosynthesis, glutamate => glutathione (M00118)
Fatty acid elongation in endoplasmic reticulum (M00415)
Pentose phosphate pathway, non-oxidative phase, fructose-6P => ribose-5P (M00007)
Citrate cycle (TCA cycle, Krebs cycle) (M00009)
Cholecalciferol biosynthesis (M00103)
Glucuronate pathway (uronate pathway) (M00014)
Proline biosynthesis, glutamate => proline (M00015)
Coenzyme A biosynthesis, pantothenate => CoA (M00120)
C5 isoprenoid biosynthesis, mevalonate pathway (M00095)
Acylglycerol degradation (M00098)
Sphingosine biosynthesis (M00099)
Sphingosine degradation (M00100)
Cholesterol biosynthesis, FPP => cholesterol (M00101)
Propanoyl-CoA metabolism, propanoyl-CoA => succinyl-CoA (M00741)
Purine degradation, xanthine => urea (M00546)
Cytochrome bc1 complex respiratory unit (M00151)
UDP-Glc biosynthesis, Glc => UDP-Glc (M00549)
Betaine biosynthesis, choline => betaine (M00555)
Glycine cleavage system (M00621)
Galactose degradation, Leloir pathway, galactose => alpha-D-glucose-1P (M00632)
UDP-Gal biosynthesis, Gal => UDP-Gal (M00554)
Sulfoglycolipids biosynthesis, ceramide/1-alkyl-2-acylglycerol => sulfatide/seminolipid (M00067)
Glycosphingolipid biosynthesis, ganglio series, LacCer => GT3 (M00069)
Glycosphingolipid biosynthesis, lacto-series, LacCer => Lc4Cer (M00070)
Glycosphingolipid biosynthesis, neolacto-series, LacCer => nLc4Cer (M00071)
N-glycosylation by oligosaccharyltransferase (M00072)
N-glycan precursor trimming (M00073)
N-glycan biosynthesis, complex type (M00075)
Dermatan sulfate degradation (M00076)
Chondroitin sulfate degradation (M00077)
V-type ATPase, eukaryotes (M00160)
Heparan sulfate degradation (M00078)
Keratan sulfate degradation (M00079)
Fatty acid biosynthesis, initiation (M00082)
Fatty acid biosynthesis, elongation (M00083)
Pyruvate oxidation, pyruvate => acetyl-CoA (M00307)
Fatty acid elongation in mitochondria (M00085)
beta-Oxidation (M00087)
Triacylglycerol biosynthesis (M00089)
Phosphatidylcholine (PC) biosynthesis, choline => PC (M00090)
Phosphatidylcholine (PC) biosynthesis, PE => PC (M00091)
Phosphatidylethanolamine (PE) biosynthesis, ethanolamine => PE (M00092)
Ceramide biosynthesis (M00094)
beta-Oxidation, peroxisome, VLCFA (M00861)
Heme biosynthesis, animals and fungi, glycine => heme (M00868)
Tetrahydrobiopterin biosynthesis, GTP => BH4 (M00842)
Arginine biosynthesis, ornithine => arginine (M00844)
Glycogen degradation, glycogen => glucose-6P (M00855)
Glycogen biosynthesis, glucose-1P => glycogen/starch (M00854)
Lipoic acid biosynthesis, eukaryotes, octanoyl-ACP => dihydrolipoyl-H (M00882)
Lipoic acid biosynthesis, animals and bacteria, octanoyl-ACP => dihydrolipoyl-H => dihydrolipoyl-E2 (M00883)
Molybdenum cofactor biosynthesis, GTP => molybdenum cofactor (M00880)
UDP-GlcNAc biosynthesis, eukaryotes, Fru-6P => UDP-GlcNAc (M00892)
O-glycan biosynthesis, mannose type (core M3) (M00872)
Pyrimidine deoxyribonucleotide biosynthesis, UDP => dTTP (M00938)
Proline degradation, proline => glutamate (M00970)
Proline metabolism (M00972)
Guanine ribonucleotide degradation, GMP => Urate (M00959)
CMP-Neu5Ac/Neu5Gc biosynthesis, animals, UDP-GlcNAc => CMP-Neu5Ac => CMP-Neu5Gc (M00955)
Betaine metabolism, animals, betaine => glycine (M00974)
Adenine ribonucleotide degradation, AMP => Urate (M00958)
NAD biosynthesis, tryptophan => quinolinate => NAD (M00912)
GDP-L-Fuc biosynthesis, GDP-Man => GDP-L-Fuc (M01016)
GPI-anchor remodeling (M00983)
UDP-GlcNAc biosynthesis, GlcNAc => UDP-GlcNAc (M01003)
GDP-Man biosynthesis, Man => GDP-Man (M01015)
GDP-L-Fuc biosynthesis, L-Fuc => GDP-L-Fuc (M01001)
GDP-Man biosynthesis, Fru-6P => GDP-Man (M01000)
C19-Steroid hormone biosynthesis, pregnenolone => testosterone => dihydrotestosterone (M00976)

Related pathways:
Glycolysis / Gluconeogenesis; Citrate cycle (TCA cycle); Pentose phosphate pathway; Pentose and glucuronate interconversions; Fructose and mannose metabolism; Galactose metabolism; Ascorbate and aldarate metabolism; Fatty acid biosynthesis; Fatty acid elongation; Fatty acid degradation; Steroid biosynthesis; Primary bile acid biosynthesis; Ubiquinone and other terpenoid-quinone biosynthesis; Steroid hormone biosynthesis; Oxidative phosphorylation; Arginine biosynthesis; Purine metabolism; Caffeine metabolism; Pyrimidine metabolism; Alanine, aspartate and glutamate metabolism; Glycine, serine and threonine metabolism; Cysteine and methionine metabolism; Valine, leucine and isoleucine degradation; Valine, leucine and isoleucine biosynthesis; Lysine degradation; Arginine and proline metabolism; Histidine metabolism; Tyrosine metabolism; Phenylalanine metabolism; Tryptophan metabolism; Phenylalanine, tyrosine and tryptophan biosynthesis; beta-Alanine metabolism; Taurine and hypotaurine metabolism; Phosphonate and phosphinate metabolism; Selenocompound metabolism; D-Amino acid metabolism; Glutathione metabolism; Starch and sucrose metabolism; N-Glycan biosynthesis; Other glycan degradation; Mucin type O-glycan biosynthesis; Various types of N-glycan biosynthesis; Other types of O-glycan biosynthesis; Mannose type O-glycan biosynthesis; Amino sugar and nucleotide sugar metabolism; Neomycin, kanamycin and gentamicin biosynthesis; Glycosaminoglycan degradation; Glycosaminoglycan biosynthesis - chondroitin sulfate / dermatan sulfate; Glycosaminoglycan biosynthesis - keratan sulfate; Glycosaminoglycan biosynthesis - heparan sulfate / heparin; Glycerolipid metabolism; Inositol phosphate metabolism; Glycosylphosphatidylinositol (GPI)-anchor biosynthesis; Glycerophospholipid metabolism; Ether lipid metabolism; Arachidonic acid metabolism; Linoleic acid metabolism; alpha-Linolenic acid metabolism; Sphingolipid metabolism; Glycosphingolipid biosynthesis - lacto and neolacto series; Glycosphingolipid biosynthesis - globo and isoglobo series; Glycosphingolipid biosynthesis - ganglio series; Pyruvate metabolism; Glyoxylate and dicarboxylate metabolism; Propanoate metabolism; Butanoate metabolism; One carbon pool by folate; Thiamine metabolism; Riboflavin metabolism; Vitamin B6 metabolism; Nicotinate and nicotinamide metabolism; Pantothenate and CoA biosynthesis; Biotin metabolism; Lipoic acid metabolism; Folate biosynthesis; Retinol metabolism; Porphyrin metabolism; Terpenoid backbone biosynthesis; Nitrogen metabolism; Sulfur metabolism; Metabolism of xenobiotics by cytochrome P450; Drug metabolism - cytochrome P450; Drug metabolism - other enzymes; Biosynthesis of unsaturated fatty acids
